A KEGG organism pathway
Organism: Streptomyces sp. HU2014 (Prokaryotes > Bacteria > Actinomycetota > Streptomyces)
Genes are placed on KEGG's reference pathway by orthology. The organism may not use every step.
Only part of this genome's gene assignments is listed here.

Reaction sequence 1 (genes listed for only part of it):
1. 5-Phospho-alpha-D-ribose 1-diphosphate + L-Glutamine => 5-Phosphoribosylamine. 5-Phosphoribosylamine + Diphosphate + L-Glutamate <=> L-Glutamine + 5-Phospho-alpha-D-ribose 1-diphosphate + H2O (R01072, EC 2.4.2.14). Catalysed by amidophosphoribosyltransferase: purF (M1P56_00150).
2. 5-Phosphoribosylamine => 5'-Phosphoribosylglycinamide. Reaction R04144.
3. 5'-Phosphoribosylglycinamide => 5'-Phosphoribosyl-N-formylglycinamide. 10-Formyltetrahydrofolate + 5'-Phosphoribosylglycinamide <=> Tetrahydrofolate + 5'-Phosphoribosyl-N-formylglycinamide (R04325, EC 2.1.2.2). Catalysed by phosphoribosylglycinamide formyltransferase 1: purN (M1P56_30265).
4. 5'-Phosphoribosyl-N-formylglycinamide => 2-(Formamido)-N1-(5'-phosphoribosyl)acetamidine. ATP + 5'-Phosphoribosyl-N-formylglycinamide + L-Glutamine + H2O <=> ADP + Orthophosphate + 2-(Formamido)-N1-(5'-phosphoribosyl)acetamidine + L-Glutamate (R04463, EC 6.3.5.3). Catalysed by phosphoribosylformylglycinamidine synthase subunit PurS: purS (M1P56_00130); phosphoribosylformylglycinamidine synthase subunit PurQ / glutaminase: purQ (M1P56_00135); phosphoribosylformylglycinamidine synthase subunit PurL: purL (M1P56_00140).
5. 2-(Formamido)-N1-(5'-phosphoribosyl)acetamidine => Aminoimidazole ribotide. ATP + 2-(Formamido)-N1-(5'-phosphoribosyl)acetamidine <=> ADP + Orthophosphate + Aminoimidazole ribotide (R04208, EC 6.3.3.1). Catalysed by phosphoribosylformylglycinamidine cyclo-ligase: purM (M1P56_00155).
6. Aminoimidazole ribotide => 5-Carboxyamino-1-(5-phospho-D-ribosyl)imidazole. Reaction R07404.
7. 5-Carboxyamino-1-(5-phospho-D-ribosyl)imidazole <=> 1-(5-Phospho-D-ribosyl)-5-amino-4-imidazolecarboxylate. Reaction R07405.
8. 1-(5-Phospho-D-ribosyl)-5-amino-4-imidazolecarboxylate <=> 1-(5'-Phosphoribosyl)-5-amino-4-(N-succinocarboxamide)-imidazole. Reaction R04591.
9. 1-(5'-Phosphoribosyl)-5-amino-4-(N-succinocarboxamide)-imidazole <=> 1-(5'-Phosphoribosyl)-5-amino-4-imidazolecarboxamide. 1-(5'-Phosphoribosyl)-5-amino-4-(N-succinocarboxamide)-imidazole <=> Fumarate + 1-(5'-Phosphoribosyl)-5-amino-4-imidazolecarboxamide (R04559, EC 4.3.2.2). Catalysed by adenylosuccinate lyase: purB (M1P56_11180), purB (M1P56_15000).
10. 1-(5'-Phosphoribosyl)-5-amino-4-imidazolecarboxamide => 1-(5'-Phosphoribosyl)-5-formamido-4-imidazolecarboxamide. 10-Formyltetrahydrofolate + 1-(5'-Phosphoribosyl)-5-amino-4-imidazolecarboxamide <=> Tetrahydrofolate + 1-(5'-Phosphoribosyl)-5-formamido-4-imidazolecarboxamide (R04560, EC 2.1.2.3). Catalysed by phosphoribosylaminoimidazolecarboxamide formyltransferase / IMP cyclohydrolase: purH (M1P56_30260).
11. 1-(5'-Phosphoribosyl)-5-formamido-4-imidazolecarboxamide <=> IMP. IMP + H2O <=> 1-(5'-Phosphoribosyl)-5-formamido-4-imidazolecarboxamide (R01127, EC 3.5.4.10). Catalysed by phosphoribosylaminoimidazolecarboxamide formyltransferase / IMP cyclohydrolase: purH.

Reaction sequence 2 (genes listed for only part of it):
1. Xanthine => Urate. Reaction R02103 or R02107.
2. Urate => 5-Hydroxyisourate. Urate + Oxygen + H2O <=> 5-Hydroxyisourate + Hydrogen peroxide (R02106, EC 1.7.3.3). Catalysed by urate oxidase: pucL (M1P56_23765).
3. 5-Hydroxyisourate => 5-Hydroxy-2-oxo-4-ureido-2,5-dihydro-1H-imidazole-5-carboxylate. 5-Hydroxyisourate + H2O <=> 5-Hydroxy-2-oxo-4-ureido-2,5-dihydro-1H-imidazole-5-carboxylate (R06601, EC 3.5.2.17). Catalysed by 5-hydroxyisourate hydrolase: uraH (M1P56_23770).
4. 5-Hydroxy-2-oxo-4-ureido-2,5-dihydro-1H-imidazole-5-carboxylate => (S)-Allantoin. Reaction R06604.
5. (S)-Allantoin <=> Allantoate. (S)-Allantoin + H2O <=> Allantoate (R02425, EC 3.5.2.5). Catalysed by allantoinase: allB (M1P56_23725).
6. Allantoate <=> Urea. Allantoate + H2O <=> (S)-Ureidoglycolate + Urea (R02422, EC 3.5.3.4). Catalysed by allantoicase: alc (M1P56_23720).

Reaction sequence 3 (genes listed for only part of it):
1. IMP => N6-(1,2-Dicarboxyethyl)-AMP. Reaction R01135.
2. N6-(1,2-Dicarboxyethyl)-AMP => AMP. N6-(1,2-Dicarboxyethyl)-AMP <=> Fumarate + AMP (R01083, EC 4.3.2.2). Catalysed by adenylosuccinate lyase: purB.
3. AMP <=> ADP. Reaction R00127 or R00333.
4. ADP <=> ATP. ATP + NDP <=> ADP + Nucleoside triphosphate (R00331, EC 2.7.4.6). Catalysed by nucleoside-diphosphate kinase: ndk (M1P56_04630).

Reaction sequence 4 (genes listed for only part of it):
1. IMP => Xanthosine 5'-phosphate. Reaction R01130.
2. Xanthosine 5'-phosphate => GMP. ATP + Xanthosine 5'-phosphate + Ammonia <=> AMP + Diphosphate + GMP (R01230, EC 6.3.5.2). Catalysed by GMP synthase (glutamine-hydrolysing): guaA (M1P56_30390). Alternatively: ATP + Xanthosine 5'-phosphate + L-Glutamine + H2O <=> AMP + Diphosphate + GMP + L-Glutamate (R01231, EC 6.3.5.2). Catalysed by GMP synthase (glutamine-hydrolysing): guaA.
3. GMP <=> GDP. ATP + GMP <=> ADP + GDP (R00332, EC 2.7.4.8). Catalysed by guanylate kinase: gmk (M1P56_09585).
4. GDP <=> GTP. ATP + GDP <=> ADP + GTP (R00330, EC 2.7.4.6). Catalysed by nucleoside-diphosphate kinase: ndk.

Further reactions:
Hypoxanthine => IMP. IMP + Diphosphate <=> Hypoxanthine + 5-Phospho-alpha-D-ribose 1-diphosphate (R01132, EC 2.4.2.8). Catalysed by hypoxanthine phosphoribosyltransferase: hpt (M1P56_32015).
dADP <=> dATP. ATP + dADP <=> ADP + dATP (R01137, EC 2.7.4.6). Catalysed by nucleoside-diphosphate kinase: ndk.
Xanthine => Xanthosine 5'-phosphate. Xanthosine 5'-phosphate + Diphosphate <=> Xanthine + 5-Phospho-alpha-D-ribose 1-diphosphate (R02142, EC 2.4.2.8). Catalysed by hypoxanthine phosphoribosyltransferase: hpt.
Guanine => GMP. GMP + Diphosphate <=> Guanine + 5-Phospho-alpha-D-ribose 1-diphosphate (R01229, EC 2.4.2.8). Catalysed by hypoxanthine phosphoribosyltransferase: hpt.
dGDP <=> dGTP. ATP + dGDP <=> ADP + dGTP (R01857, EC 2.7.4.6). Catalysed by nucleoside-diphosphate kinase: ndk.
dGTP => dGMP. dGTP + H2O <=> dGMP + Diphosphate (R01855, EC 3.6.1.-). Catalysed by XTP/dITP diphosphohydrolase: rdgB (M1P56_03495).
dGMP <=> dGDP. ATP + dGMP <=> ADP + dGDP (R02090, EC 2.7.4.8). Catalysed by guanylate kinase: gmk.
N6-Succino-2-amino-2'-deoxyadenylate => dZMP. N6-Succino-2-amino-2'-deoxyadenylate <=> dZMP + Fumarate (R12851, EC 4.3.2.2). Catalysed by adenylosuccinate lyase: purB.
dZMP => dZDP. dZMP + ATP <=> dZDP + ADP (R12852, EC 2.7.4.8). Catalysed by guanylate kinase: gmk.
dZDP => dZTP. dZDP + ATP <=> dZTP + ADP (R12853, EC 2.7.4.6). Catalysed by nucleoside-diphosphate kinase: ndk.
Guanosine 3'-diphosphate 5'-triphosphate <=> Guanosine 3',5'-bis(diphosphate). Guanosine 3'-diphosphate 5'-triphosphate + H2O <=> Guanosine 3',5'-bis(diphosphate) + Orthophosphate (R03409, EC 3.6.1.11, 3.6.1.40). Catalysed by exopolyphosphatase / guanosine-5'-triphosphate,3'-diphosphate pyrophosphatase: M1P56_02545.
IDP <=> ITP. ATP + IDP <=> ADP + ITP (R00722, EC 2.7.4.6). Catalysed by nucleoside-diphosphate kinase: ndk.
ITP => IMP. ITP + H2O <=> IMP + Diphosphate (R00720, EC 3.6.1.66). Catalysed by XTP/dITP diphosphohydrolase: rdgB.
XTP => Xanthosine 5'-phosphate. XTP + H2O <=> Xanthosine 5'-phosphate + Diphosphate (R02720, EC 3.6.1.66). Catalysed by XTP/dITP diphosphohydrolase: rdgB.
dIDP <=> dITP. ATP + dIDP <=> ADP + dITP (R03530, EC 2.7.4.6). Catalysed by nucleoside-diphosphate kinase: ndk.
dITP => 2'-Deoxyinosine 5'-phosphate. dITP + H2O <=> 2'-Deoxyinosine 5'-phosphate + Diphosphate (R03531, EC 3.6.1.66). Catalysed by XTP/dITP diphosphohydrolase: rdgB.
Sulfate => Adenylyl sulfate. ATP + Sulfate <=> Diphosphate + Adenylyl sulfate (R00529, EC 2.7.7.4). Catalysed by bifunctional enzyme CysN/CysC: cysN (M1P56_25065); sulfate adenylyltransferase subunit 2: cysD (M1P56_15460), cysD (M1P56_24140), cysD (M1P56_25070).
Adenylyl sulfate => 3'-Phosphoadenylyl sulfate. ATP + Adenylyl sulfate <=> ADP + 3'-Phosphoadenylyl sulfate (R00509, EC 2.7.1.25). Catalysed by adenylylsulfate kinase: cysC (M1P56_15455), cysC (M1P56_24135); bifunctional enzyme CysN/CysC: cysN.

Name of this pathway: Purine metabolism - Streptomyces sp. HU2014
KEGG pathway sthu00230
Class: Metabolism > Nucleotide metabolism

Modules complete in this genome:
De novo purine biosynthesis, PRPP + glutamine => IMP (M00048)
Adenine ribonucleotide biosynthesis, IMP => ADP,ATP (M00049)
Purine degradation, xanthine => urea (M00546)
